Methionine and cysteine metabolism in Burkholderia cenocepacia PC184
Subsystem of AGORA2 Burkholderia cenocepacia PC184, a genome-scale metabolic model of Burkholderia cenocepacia PC184, version 2.01. It holds 26 reactions and 49 genes.

- L-cystathionine + H2O → L-homocysteine + Ammonium + Pyruvate in the cytosol. cystathionine b-lyase (EC 4.4.1.8), encoded by (WP_034174106.1 or BCPG_RS00270) or BCPG_RS23430.
- S-Adenosyl-L-homocysteine + H2O ⇌ Adenosine + L-homocysteine in the cytosol. Adenosylhomocysteinase (EC 3.3.1.1), encoded by (BCPG_RS08265 or WP_012327710.1) or (WP_006477957.1 or BCPG_RS06520 or BCPG_RS28130 or BCPG_RS22275).
- O-Acetyl-L-homoserine + Reduced thioredoxin + thiosulfate(2-) ⇌ Acetate + H+ + L-homocysteine + Sulfite + Oxidized thioredoxin in the cytosol. O-Acetyl-L-homoserine acetate-lyase (EC 2.5.1.49), encoded by BCPG_RS19020 or BCPG_RS08720 or BCPG_RS20480.
- 5-Methyltetrahydrofolate + L-homocysteine ⇌ H+ + L-methionine + 5,6,7,8-Tetrahydrofolate in the cytosol. 5-MethyltetrahydrofolateL-homocysteine S-methyltransferase (EC 2.1.1.13), encoded by BCPG_RS09905 or WP_006477666.1 or BCPG_RS09910.
- ATP + H2O + L-methionine → S-Adenosyl-L-methionine + phosphate + Diphosphate in the cytosol. Methionine Adenosyltransferase (EC 2.5.1.6), encoded by BCPG_RS09070.
- 5 Methyltetrahydropteroyltri L glutamate + S-Adenosyl-L-homocysteine + H+ ⇌ S-Adenosyl-L-methionine + Tetrahydropteroyltri L glutamate in the cytosol. Methyltransferase (EC 2.1.1.-), encoded by BCPG_RS25650.
- S-Adenosyl-L-methionine + (S)-Coclaurine ⇌ S-Adenosyl-L-homocysteine + H+ + (S)-N-Methylcoclaurine in the cytosol. S-adenosyl-L-methionine:(S)-coclaurine-N-methyltransferase, encoded by BCPG_RS21870 or WP_034175009.1.
- S-Adenosyl-L-homocysteine + H2O ⇌ Adenine + S-Ribosyl-L-homocysteine in the cytosol. S-adenosylhomocysteine nucleosidase reversible (EC 3.2.2.9), encoded by BCPG_RS01885 and BCPG_RS01885.
- S-Adenosyl-L-methionine + myo-inositol ⇌ 1-O-Methyl-myo-inositol + S-Adenosyl-L-homocysteine + H+ in the cytosol. S-Adenosyl-L-methionine:myo-inositol 1-O-methyltransferase, encoded by WP_006477217.1.
- S-Adenosyl-L-methionine + Nalpha,Nalpha-Dimethyl-L-histidine ⇌ S-Adenosyl-L-homocysteine + H+ + Nalpha,Nalpha,Nalpha-Trimethyl-L-histidine in the cytosol. S-Adenosyl-L-methionine:Nalpha,Nalpha-dimethyl-L-histidine Nalpha-methyltransferase, encoded by WP_006477217.1.
- L-Methionine Sulfoxide + Reduced thioredoxin ⇌ H2O + L-methionine + Oxidized thioredoxin in the cytosol. L-methionine-S-oxide reductase, reversible (EC 1.8.4.13, 1.8.4.14), encoded by BCPG_RS31155 or BCPG_RS11710.
- 5 Methyltetrahydropteroyltri L glutamate + L-homocysteine → L-methionine + Tetrahydropteroyltri L glutamate in the cytosol. 5 methyltetrahydropteroyltriglutamate homocysteine S methyltransferase (EC 2.1.1.14), encoded by BCPG_RS25650.
- 3-mercaptopyruvate + Sulfite → Pyruvate + thiosulfate(2-) in the cytosol. 3-Mercaptopyruvate:Cyanide Sulfurtransferase (EC 2.8.1.2), encoded by WP_006477646.1 or BCPG_RS09810.
- 3-Sulfolactate ⇌ H+ + Pyruvate + Sulfite in the cytosol. 3-sulfolactate bisulfite-lyase, encoded by gloA or BCPG_RS19150 or BCPG_RS11045 or WP_006498690.1 or WP_006476430.1 or WP_006481379.1.
- Acetyl-CoA + L-homoserine ⇌ O-Acetyl-L-homoserine + CoA in the cytosol. homoserine O-trans-acetylase (EC 2.3.1.31), encoded by (WP_006477489.1 or BCPG_RS08980) or BCPG_RS06250.
- O-Acetyl-L-homoserine + Hydrogen sulfide → Acetate + H+ + L-homocysteine in the cytosol. O-acetylhomoserine (thiol)-lyase (EC 2.5.1.49), encoded by BCPG_RS20480 or BCPG_RS19020 or BCPG_RS08720.
- L-homoserine + Succinyl-CoA → CoA + O-Succinyl-L-homoserine in the cytosol. homoserine O-succinyltransferase (EC 2.3.1.46), encoded by BCPG_RS15865.
- Hydrogen sulfide + O-Succinyl-L-homoserine → H+ + L-homocysteine + Succinate in the cytosol. O-succinylhomoserine lyase (H2S), irreversible (EC 4.2.99.9), encoded by BCPG_RS20480 or WP_006479326.1 or BCPG_RS19020.
- 3-Mercaptolactate + NAD+ ⇌ H+ + 3-mercaptopyruvate + NADH in the cytosol. 3-Mercaptolactate:NAD+ Oxidoreductase (EC 1.1.1.27), encoded by BCPG_RS26715.
- hydrogen cyanide + 3-mercaptopyruvate → H+ + Pyruvate + thiocyanate in the cytosol. 3-Mercaptopyruvate Sulfurtransferase (EC 2.8.1.2), encoded by WP_006477646.1 or BCPG_RS09810.
- Phosphoadenosine phosphosulfate + Reduced thioredoxin → 2 H+ + adenosine 3,5-bismonophosphate(4-) + Sulfite + Oxidized thioredoxin in the cytosol. RE3009C, encoded by BCPG_RS12160 and BCPG_RS12160.
- Acetyl-CoA + L-serine → O-Acetyl-L-serine + CoA in the cytosol. Serine acetyltransferase (EC 2.3.1.30), encoded by WP_012339037.1 or BCPG_RS23635 or WP_011694557.1 or BCPG_RS14195 or BCPG_RS21265.
- O-Acetyl-L-serine + Hydrogen sulfide → Acetate + L-cysteine + H+ in the cytosol. cysteine synthase (EC 2.5.1.47), encoded by WP_006476564.1 or BCPG_RS03845.
- L-cysteine + H2O → Hydrogen sulfide + Ammonium + Pyruvate in the cytosol. Cysteine Desulfhydrase (EC 4.4.1.1), encoded by BCPG_RS00270 or WP_034174106.1.
- 2-keto-4-methylthiobutyrate + L-glutamate → 2-Oxoglutarate + L-methionine in the cytosol. 2-keto-4-methylthiobutyrate transamination (EC 2.6.1.5, 2.6.1.57), encoded by BCPG_RS13450 or BCPG_RS07880.
- L-serine → Ammonium + Pyruvate in the cytosol. L-Serine Ammonia-Lyase Ec:4.3.1.17, encoded by (BCPG_RS07995 or BCPG_RS26115) and (BCPG_RS07995 or BCPG_RS26115).